One subsystem of KBase model GCF_000247715.1, a genome-scale metabolic model of Gordonia polyisoprenivorans VH2: 7 reactions and 44 genes.
The model file names no subsystems; reactions are grouped by the subsystem or pathway that their identifiers have in BiGG, VMH, KEGG or MetaCyc, so a group may be only a fragment of its pathway.

- NAD + (S)-3-Hydroxybutyryl-CoA <=> NADH + H+ + Acetoacetyl-CoA in the cytosol. (S)-3-Hydroxybutanoyl-CoA:NAD+ oxidoreductase (EC 1.1.1.211, 1.1.1.35), encoded by GPOL_RS02720 and GPOL_RS04700 and GPOL_RS12615 and GPOL_RS01635 and GPOL_RS12360 and GPOL_RS03000.
- 2 Acetyl-CoA <=> CoA + Acetoacetyl-CoA in the cytosol. Acetyl-CoA:acetyl-CoA C-acetyltransferase (EC 2.3.1.9), encoded by (GPOL_RS21475 and GPOL_RS02980 and GPOL_RS20245 and GPOL_RS09195 and GPOL_RS21670 and GPOL_RS02715 and GPOL_RS00445 and GPOL_RS24730 and GPOL_RS12625 and GPOL_RS20260 and GPOL_RS22740 and GPOL_RS07460) or (GPOL_RS02980 and GPOL_RS19530 and GPOL_RS20245 and GPOL_RS09195 and GPOL_RS21670 and GPOL_RS02715 and GPOL_RS24730 and GPOL_RS12625 and GPOL_RS20260 and GPOL_RS22740 and GPOL_RS07460).
- NADH + H+ + (2E)-Octenoyl-CoA => NAD + Octanoyl-CoA in the cytosol. acyl-CoA dehydrogenase (octanoyl-CoA), encoded by GPOL_RS24830 and GPOL_RS22735 and GPOL_RS08460.
- NADH + H+ + (2E)-Tetradecenoyl-CoA => NAD + Myristoyl-CoA in the cytosol. acyl-CoA dehydrogenase (tetradecanoyl-CoA), encoded by GPOL_RS24830 and GPOL_RS22735 and GPOL_RS08460.
- (S)-3-Hydroxybutyryl-CoA <=> (R)-3-Hydroxybutanoyl-CoA in the cytosol. (S)-3-Hydroxybutanoyl-CoA 3-epimerase (EC 5.1.2.3), encoded by GPOL_RS02720.
- (S)-3-Hydroxybutyryl-CoA <=> H2O + Crotonyl-CoA in the cytosol. (S)-3-Hydroxybutanoyl-CoA hydro-lyase (EC 4.2.1.-, 4.2.1.17, 4.2.1.55), encoded by GPOL_RS25725 and GPOL_RS23475 and GPOL_RS20215 and GPOL_RS03595 and GPOL_RS21450 and GPOL_RS15370 and GPOL_RS12610 and GPOL_RS12635 and GPOL_RS12640 and GPOL_RS22830 and GPOL_RS12620 and GPOL_RS20550 and GPOL_RS14965 and GPOL_RS08910 and GPOL_RS20930 and GPOL_RS24340 and GPOL_RS15835 and GPOL_RS20940 and GPOL_RS14510 and GPOL_RS19610.
- Crotonyl-CoA + FADH2 => FAD + H+ + Butyryl-CoA in the cytosol. Butanoyl-CoA:oxygen 2-oxidoreductase (EC 1.3.3.6, 1.3.8.1, 1.3.99.-), encoded by GPOL_RS18505 and GPOL_RS05955.

Genes: GPOL_RS02720, GPOL_RS04700, GPOL_RS12615, GPOL_RS01635, GPOL_RS12360, GPOL_RS03000, GPOL_RS21475, GPOL_RS02980, GPOL_RS20245, GPOL_RS09195, GPOL_RS21670, GPOL_RS02715, GPOL_RS00445, GPOL_RS24730, GPOL_RS12625, GPOL_RS20260, GPOL_RS22740, GPOL_RS07460, GPOL_RS19530, GPOL_RS24830, GPOL_RS22735, GPOL_RS08460, GPOL_RS18505, GPOL_RS05955, GPOL_RS25725, GPOL_RS23475, GPOL_RS20215, GPOL_RS03595, GPOL_RS21450, GPOL_RS15370, GPOL_RS12610, GPOL_RS12635, GPOL_RS12640, GPOL_RS22830, GPOL_RS12620, GPOL_RS20550, GPOL_RS14965, GPOL_RS08910, GPOL_RS20930, GPOL_RS24340, GPOL_RS15835, GPOL_RS20940, GPOL_RS14510, GPOL_RS19610

Subsystem: Fatty Acid Degradation